blankName (QuantitativeBiology/ai-hackathon-humangem): Pyrimidine metabolism
Organism: Homo sapiens
76 reactions and 71 genes.

- ADP + CTP <-> ATP + CDP in the mitochondria. ATP:CDP phosphotransferase (EC 2.7.4.6), encoded by NME3 or NME4 or NME7 or NME6 or NME1 or NME2. PMID 132087.
- ADP + dCTP <-> ATP + dCDP in the cytosol. ATP:dCDP phosphotransferase (EC 2.7.4.6), encoded by NME3 or NME4 or NME7 or NME6 or NME1 or NME2. PMID 11768308, 2546816, 2832402.
- ADP + dCDP <-> ATP + dCMP in the cytosol. ATP:dCMP phosphotransferase (EC 2.7.4.14), encoded by CMPK1. PMID 10462544, 11912132.
- dCMP + H2O -> deoxycytidine + Pi in the cytosol. 2'-deoxycytidine 5'-monophosphate phosphohydrolase (EC 3.1.3.5), encoded by ACP3 or NT5C2 or NT5C1A or NT5C3A or NT5C or NT5E or NT5C3B or RBAK or NT5C1B or NT5M. PMID 11690631, 17405878, 6284244, 7999131.
- ATP + deoxycytidine -> ADP + dCMP + H+ in the cytosol. ATP:deoxycitidine 5'-phosphotransferase (EC 2.7.1.74), encoded by DCK. PMID 12036920, 1657002, 213049, 8399394, 9342341, 9593124.
- deoxycytidine + H2O -> deoxyuridine + NH3 in the cytosol. deoxycytidine aminohydrolase (EC 3.5.4.14), encoded by AICDA or CDA.
- deoxyuridine + dGTP -> dGDP + dUMP + H+ in the cytosol. MAR06623 (EC 2.7.1.21), encoded by TK1. PMID 11812127.
- dUMP + H2O -> deoxyuridine + Pi in the cytosol. 2'-deoxyuridine 5'-monophosphate phosphohydrolase (EC 3.1.3.-), encoded by NT5C or NT5M.
- 5,10-methylene-THF + dUMP <-> dihydrofolate + dTMP in the cytosol. 5,10-Methylenetetrahydrofolate:dUMP C-methyltransferase (EC 2.1.1.45), encoded by TYMS. PMID 15375535, 15992031, 34155, 3567221, 8621617.
- dTMP + H2O -> Pi + thymidine in the cytosol. thymidylate 5'-phosphohydrolase (EC 3.1.3.5, 3.1.3.35), encoded by ACP3 or NT5C2 or NT5C1A or NT5C3A or NT5C or NT5E or NT5C3B or RBAK or NT5C1B or NT5M. PMID 14235544, 15262124, 15990964.
- 2-deoxy-D-ribose-1-phosphate + thymine <-> Pi + thymidine in the cytosol. thymidine:phosphate deoxy-alpha-D-ribosyltransferase (EC 2.4.2.1, 2.4.2.4), encoded by TYMP. PMID 15262124, 15990964.
- ADP + dTDP <-> ATP + dTMP in the cytosol. ATP:dTMP phosphotransferase (EC 2.7.4.12, 2.7.4.9), encoded by DTYMK. PMID 8845311.
- ATP + dUDP -> ADP + dUTP in the mitochondria. ATP:dUDP phosphotransferase (EC 2.7.4.6), encoded by NME3 or NME4 or NME7 or NME6 or NME1 or NME2. PMID 132087.
- dUTP + H2O -> dUMP + H+ + PPi in the mitochondria. dUTP nucleotidohydrolase (EC 3.6.1.23, 3.6.1.19), encoded by ITPA or DUT. PMID 8631816.
- dUTP + H2O + oxidized thioredoxin <-> thioredoxin + UTP in the mitochondria. 2'-deoxyuridine 5'-triphosphate:oxydized-thioredoxin 2'-oxidoreductase (EC 1.17.4.1), encoded by (RRM2B and TXN2 and RRM1 and RRM2) or (RRM2B and TXN and RRM1 and RRM2). PMID 6997299, 8483833.
- dADP + dTTP <-> dATP + dTDP in the mitochondria. MAR06615 (EC 2.7.4.6), encoded by NME3 or NME4 or NME7 or NME6 or NME1 or NME2. PMID 3026468.
- dADP + dTDP <-> dATP + dTMP in the mitochondria. MAR06612 (EC 2.7.4.9), encoded by DTYMK. PMID 8024690.
- dTMP + H2O -> Pi + thymidine in the mitochondria. thymidylate 5'-phosphohydrolase (EC 3.1.3.5, 3.1.3.35), encoded by ACP3 or NT5C2 or NT5C1A or NT5C3A or NT5C or NT5E or NT5C3B or RBAK or NT5C1B or NT5M. PMID 14235544, 15262124, 15990964.
- ATP + dTMP -> ADP + dTDP in the mitochondria. DTMP Kinase in Mitochondria, encoded by DTYMK. PMID 17403938.
- dADP + dTTP <-> dATP + dTDP in the nucleus. MAR06616 (EC 2.7.4.6), encoded by NME3 or NME4 or NME7 or NME6 or NME1 or NME2. PMID 3026468.
- dADP + dTDP <-> dATP + dTMP in the nucleus. MAR06613 (EC 2.7.4.9), encoded by DTYMK. PMID 8024690.
- 2-methyl-3-oxopropanoate + alanine <-> D-3-amino-isobutanoate + pyruvate in the mitochondria. (R)-3-Amino-2-methylpropanoate:pyruvate aminotransferase (EC 2.6.1.40), encoded by AGXT2. PMID 5773299.
- H+ + NADPH + oxidized thioredoxin -> NADP+ + thioredoxin in the cytosol. NADPH:oxidized-thioredoxin oxidoreductase (EC 1.8.1.9), encoded by TXNRD3 or TXNRD1. PMID 10462449, 11060283, 15110392.
- ADP + UDP <-> ATP + UMP in the cytosol. ATP:UMP phosphotransferase (EC 2.7.4.14, 2.7.4.4), encoded by CMPK1. PMID 10462544, 11912132, 132087, 7581800, 8867780.
- H2O + UMP -> Pi + uridine in the cytosol. uridine 5'-monophosphate phosphohydrolase (EC 3.1.3.5), encoded by NT5C2 or NT5C1A or NT5C3A or NT5C or NT5E or NT5C3B or NT5C1B or NT5M.
- ITP + uridine -> H+ + IDP + UMP in the cytosol. MAR03969 (EC 2.7.1.48), encoded by UCK1 or UCK2.
- Pi + uridine <-> ribose-1-phosphate + uracil in the cytosol. uridine:phosphate alpha-D-ribosyltransferase (EC 2.4.2.3), encoded by UPP2 or UPP1. PMID 8339277.
- PRPP + uracil -> PPi + UMP in the cytosol. UMP:diphosphate phospho-alpha-D-ribosyltransferase (EC 2.4.2.9), encoded by UPRT.
- 5,6-Dihydrouracil + NADP+ <-> H+ + NADPH + uracil in the cytosol. 5,6-Dihydrouracil:NADP+ oxidoreductase (EC 1.3.1.2), encoded by DPYD. PMID 15450176, 8429016.
- H2O + pseudouridine-5-phosphate <-> ribose-5-phosphate + uracil in the cytosol. uracil hydro-lyase (adding D-ribose 5-phosphate (EC 4.2.1.70), encoded by RPUSD4.
- ATP + uridine -> ADP + H+ + UMP in the cytosol. ATP:uridine 5'-phosphotransferase (EC 2.7.1.48), encoded by UCK1 or UCK2 or UCKL1. PMID 11306702, 9923963.
- dUTP + uridine -> dUDP + H+ + UMP in the cytosol. MAR05352 (EC 2.7.1.48), encoded by UCK1 or UCK2 or UCKL1. PMID 11306702, 11494055, 64250, 9923963.
- ADP + dUTP <-> ATP + dUDP in the cytosol. ATP:dUDP phosphotransferase (EC 2.7.4.6), encoded by NME3 or NME4 or NME7 or NME6 or NME1 or NME2. PMID 132087.
- 2 ATP + glutamine + H2O + HCO3- -> 2 ADP + carbamoyl-phosphate + glutamate + 2 H+ + Pi in the cytosol. HCO3-:L-glutamine amido-ligase (ADP-forming, carbamate-phosphorylating) (EC 6.3.5.5), encoded by CAD. PMID 2472341, 29209, 8089153.
- H+ + N-carbamoyl-L-aspartate + Pi <-> aspartate + carbamoyl-phosphate in the cytosol. carbamoyl-phosphate:L-aspartate carbamoyltransferase (EC 2.1.3.2), encoded by CAD. PMID 13319326, 29209.
- H2O + UDP -> H+ + Pi + UMP in the endoplasmic reticulum. UDP phosphohydrolase (EC 3.6.1.5, 3.6.1.6), encoded by ENTPD2 or ENTPD1 or ENTPD3 or CANT1 or ENTPD5 or ENTPD8 or ENTPD4 or ENTPD6. PMID 10858452.
- H2O + UDP -> H+ + Pi + UMP in the extracellular. UDP phosphohydrolase (EC 3.6.1.5, 3.6.1.6), encoded by ENTPD2 or ENTPD1 or ENTPD3 or CANT1 or ENTPD5 or ENTPD8 or ENTPD4 or ENTPD6. PMID 10858452.
- H2O + UDP-glucose -> glucose-1-phosphate + 2 H+ + UMP in the cytosol. UDP-glucose glucophosphohydrolase (EC 3.6.1.8, 3.6.1.9, 3.6.1.45), encoded by ENPP3 or NUDT14 or ENPP1. PMID 11579996, 11946484, 12429023, 12846830, 1315502, 2822037, 2848456, 3001038, 4403504, 7532398, 7860751, 8001561.
- CMP + H2O -> cytidine + Pi in the cytosol. cytidine-5'-monophosphate phosphohydrolase (EC 3.1.3.5), encoded by ACP3 or NT5C2 or NT5C1A or NT5C3A or NT5C or NT5E or NT5C3B or RBAK or NT5C1B or NT5M. PMID 7479738.
- cytidine + GTP -> CMP + GDP + H+ in the cytosol. GTP:cytidine 5'-phosphotransferase (EC 2.7.1.-), encoded by FAM20B or FN3KRP or NOL9 or FN3K or FGGY.
- cytidine + H2O -> NH3 + uridine in the cytosol. Cytidine aminohydrolase (EC 3.5.4.5), encoded by AICDA or CDA or APOBEC4. PMID 17066440, 17560270, 17640070, 17672864, 18306229.
- cytidine + dUTP -> CMP + dUDP + H+ in the cytosol. MAR04676 (EC 2.7.1.48), encoded by UCK1 or UCK2 or UCKL1. PMID 11306702, 9923963.
- CMP + H2O -> cytidine + Pi in the extracellular. cytidine-5'-monophosphate phosphohydrolase (EC 3.1.3.5), encoded by ACP3 or NT5C2 or NT5C1A or NT5C3A or NT5C or NT5E or NT5C3B or RBAK or NT5C1B or NT5M. PMID 7479738.
- CTP + H2O -> CDP + H+ + Pi in the extracellular. CTP phosphohydrolase (EC 3.6.1.5), encoded by ENTPD1 or ENTPD3 or ENTPD8. PMID 15652174, 16752921, 17095758.
- CDP + H2O -> CMP + H+ + Pi in the extracellular. CDP phosphohydrolase (EC 3.6.1.5), encoded by ENTPD1 or ENTPD3 or ENTPD8. PMID 15652174, 16752921, 17095758.
- H+ + PEP + UDP -> pyruvate + UTP in the cytosol. UTP:pyruvate 2-O-phosphotransferase (EC 2.7.1.40), encoded by PKM or PKLR. PMID 1009117, 7154942.
- dTDP + H+ + PEP <-> dTTP + pyruvate in the cytosol. MAR06627 (EC 2.7.1.40), encoded by PKM or PKLR. PMID 8967971, 10585400.
- dADP + dTTP <-> dATP + dTDP in the cytosol. MAR06614 (EC 2.7.4.6), encoded by NME3 or NME4 or NME7 or NME6 or NME1 or NME2. PMID 3026468.
- ADP + dTTP <-> ATP + dTDP in the cytosol. ATP:dTDP phosphotransferase (EC 2.7.4.6), encoded by NME3 or NME4 or NME7 or NME6 or NME1 or NME2. PMID 132087.
- ADP + UTP <-> ATP + UDP in the cytosol. ATP:UDP phosphotransferase (EC 2.7.4.6), encoded by NME3 or NME4 or NME7 or NME6 or NME1 or NME2. PMID 132087.
- ATP + NH3 + UTP -> ADP + CTP + H+ + Pi in the cytosol. UTP:ammonia ligase (ADP-forming) (EC 6.3.4.2), encoded by CTPS2 or CTPS1. PMID 10064135, 7695960, 8365402, 932036.
- ADP + CTP <-> ATP + CDP in the cytosol. ATP:CDP phosphotransferase (EC 2.7.4.6), encoded by NME3 or NME4 or NME7 or NME6 or NME1 or NME2. PMID 132087.
- ATP + glutamine + H2O + UTP -> ADP + CTP + glutamate + 2 H+ + Pi in the cytosol. UTP:L-glutamine amido-ligase (ADP-forming) (EC 6.3.4.2), encoded by CTPS2 or CTPS1. PMID 16820675, 932036.
- H2O + UTP -> H+ + PPi + UMP in the extracellular. uridine triphosphate pyrophosphohydrolase (EC 3.6.1.19), encoded by ITPA. PMID 15652174, 16752921, 17095758.
- 5,6-Dihydrouracil + H2O -> 3-ureidopropionate + H+ in the cytosol. 5,6-Dihydrouracil amidohydrolase (EC 3.5.2.2), encoded by DPYSL2 or DPYS. PMID 2827580.
- H+ + NADH + thymine -> dihydrothymine + NAD+ in the cytosol. 5,6-dihydrothymine:NAD+ oxidoreductase (EC 1.3.1.2), encoded by DPYD. PMID 1260500, 8615641.
- dihydrothymine + H2O -> 3-ureidoisobutyrate + H+ in the cytosol. (R)-5,6-dihydrothymine amidohydrolase (EC 3.5.2.2), encoded by DPYS. PMID 17065093.
- 3-ureidoisobutyrate + H+ + H2O -> CO2 + D-3-amino-isobutanoate + NH3 in the cytosol. (R)-3-ureidoisobutyrate amidohydrolase (EC 3.5.1.6), encoded by UPB1. PMID 10542323, 3678231, 11508704, 5773299.
- H+ + NADH + thymine -> dihydrothymine + NAD+ in the mitochondria. 5,6-dihydrothymine:NAD+ oxidoreductase (EC 1.3.1.2), encoded by DPYD. PMID 1260500, 8615641.
- H+ + NADPH + thymine -> dihydrothymine + NADP+ in the cytosol. 5,6-Dihydrothymine:NADP+ oxidoreductase (EC 1.3.1.2), encoded by DPYD. PMID 15450176.
- (S)-dihydroorotate + H2O <-> H+ + N-carbamoyl-L-aspartate in the cytosol. (S)-dihydroorotate amidohydrolase (EC 3.5.2.3), encoded by CAD. PMID 2903106, 4831620.
- (S)-dihydroorotate + FMN <-> orotate + FMNH2 in the cytosol. (S)-dihydroorotate:NAD+ oxidoreductase (EC 1.3.5.2, 1.3.1.14), encoded by DHODH. PMID 184741, 199900, 216313, 2540819, 3733756, 6186531, 7196415, 8925840, 9179295.
- orotate + PRPP -> orotidine-5-phosphate + PPi in the cytosol. Orotidine-5'-phosphate:diphosphate phospho-alpha-D-ribosyl-transferase (EC 2.4.2.10), encoded by UMPS. PMID 6338005.
- H+ + orotidine-5-phosphate -> CO2 + UMP in the cytosol. orotidine-5'-phosphate carboxy-lyase (UMP-forming) (EC 4.1.1.23), encoded by UMPS. PMID 856170, 8631878, 9042911.
- dCTP + H2O -> dUTP + NH3 in the cytosol. dCTP aminohydrolase (EC 3.5.4.13), no gene assigned.
- dUTP + H2O -> dUMP + H+ + PPi in the cytosol. DUTP Diphosphatase, no gene assigned.
- dADP + H2O + mitooxidized thioredoxin -> ADP + mitothioredoxin in the mitochondria. 2'-deoxyadenosine 5'-diphosphate:oxidized-thioredoxin 2'-oxidoreductase (EC 1.17.4.1), encoded by (RRM2B and TXN2 and RRM1 and RRM2) or (RRM2B and TXN and RRM1 and RRM2). PMID 5553404, 5671058.
- H+ + mitooxidized thioredoxin + NADPH -> mitothioredoxin + NADP+ in the mitochondria. NADPH:oxidized-thioredoxin oxidoreductase (EC 1.8.1.9), encoded by TXNRD2 or TXNRD3 or TXNRD1. PMID 5553404, 5671058.
- thioredoxin + UTP -> dUTP + H2O + oxidized thioredoxin in the nucleus. 2'-deoxyuridine 5'-triphosphate:oxydized-thioredoxin 2'-oxidoreductase (EC 1.17.4.1), encoded by (RRM2B and TXN2 and RRM1 and RRM2) or (RRM2B and TXN and RRM1 and RRM2). PMID 6997299, 8483833.
- deoxyuridine + dGTP -> dGDP + dUMP + H+ in the mitochondria. MAR06624 (EC 2.7.1.21), encoded by TK2. PMID 11812127.
- dGDP + H2O + mitooxidized thioredoxin -> GDP + mitothioredoxin in the mitochondria. 2'-deoxyguanosine 5'-diphosphate:oxidized-thioredoxin 2'-oxidoreductase (EC 1.17.4.1), encoded by (RRM2B and TXN2 and RRM1 and RRM2) or (RRM2B and TXN and RRM1 and RRM2). PMID 5553404, 5671058.
- 2-deoxy-D-ribose-1-phosphate + H2O -> deoxyribose + Pi in the cytosol. MAR08072, no gene assigned.
- cytosine + H2O -> NH3 + uracil in the cytosol. Cytosine aminohydrolase, no gene assigned.
- H2O + dGTP -> H+ + PPi + dGMP in the extracellular. 2-Deoxyguanosine 5-Triphosphate Pyrophosphohydrolase (EC 3.6.1.19), encoded by ITPA. PMID 15652174, 16752921, 17095758.
- H2O + dTTP <-> H+ + Pi + dTDP in the extracellular. DTTP Nucleotidohydrolase (EC 3.6.1.39), encoded by ENTPD1 or ENTPD3 or ENTPD8. PMID 1320895, 6097526, 6297538.
- H2O + dTDP <-> H+ + Pi + dTMP in the extracellular. DTDP Diphosphohydrolase (EC 3.6.1.5), encoded by ENTPD1 or ENTPD3 or ENTPD8. PMID 15652174, 16752921, 17095758.